gapfilled (petemeng/metagenomics-best-practices): Vitamin B6 metabolism
Organism: an organism or community that the file does not name
4 reactions and 1 gene.
The model file names no subsystems; reactions are grouped by the subsystem or pathway that their identifiers have in BiGG, VMH, KEGG or MetaCyc, so a group may be only a fragment of its pathway.

1. P52O
   2-Oxoglutarate + Pyridoxamine 5'-phosphate -> D-Glutamate + Pyridoxal 5'-phosphate  (cytosol)

2. Pyridoxamine-pyruvic transaminase
   Pyridoxamine + Pyruvate <-> L-Alanine + Pyridoxal  (cytosol)

3. Pyridoxine:NADP+ 4-oxidoreductase, EC 1.1.1.65
   H+ + NADPH + Pyridoxal -> NADP+ + Pyridoxine  (cytosol)
   Rhea 16129, 16130; KEGG R01708; MetaNetX MNXR103366

4. Pyridoxine oxidase, EC 1.1.3.12, 1.4.3.5
   O2 + Pyridoxine -> Hydrogen peroxide + Pyridoxal  (cytosol)
   Genes: SGB_021__k141_45268_12
   Rhea 15033, 15034; KEGG R01711; MetaNetX MNXR103363